One subsystem of iCHO1766 (KontoravdiLab/Bilevel-strain-design), a genome-scale metabolic model of an organism or community that the file does not name: 15 reactions and 27 genes.

1. GalNAc transferase, Golgi apparatus
   UDP-N-acetyl-D-galactosamine(2-) + protein-linked serine or threonine residue (O-glycosylation site) -> H+ + UDP + Tn antigen  (Golgi apparatus)
   Genes: (100751126) or (100763868) or (100767525) or (100768831) or (100764127) or (100762043) or (100766936) or (100753226) or (100773797) or (100768523) or (100757219) or (100758359) or (100772146) or (100765247) or (100759781) or (100767393) or (100764829) or (100750837) or (100761752)

2. N-acetylgalactosamine 3-beta-galactosyltransferase, Golgi apparatus, EC 2.4.1.122
   UDP-D-galactose(2-) + Tn antigen -> H+ + UDP + T antigen (core 1)  (Golgi apparatus)

3. alpha 1,4-N-acetylglucosaminyltransferase, Golgi apparatus
   UDP-N-acetyl-alpha-D-glucosamine(2-) + T antigen (core 1) -> H+ + UDP + GlcNAc-alpha-1,4-Core 1  (Golgi apparatus)
   Genes: 100771969

4. Core 2 acetylglucosaminyltransferase, Golgi apparatus, EC 2.4.1.102
   UDP-N-acetyl-alpha-D-glucosamine(2-) + T antigen (core 1) -> H+ + UDP + Core 2  (Golgi apparatus)
   Genes: (100767124) or (100774815) or (100757239)

5. alpha 1,4-N-acetylglucosaminyltransferase, Golgi apparatus
   UDP-N-acetyl-alpha-D-glucosamine(2-) + Core 2 -> H+ + UDP + GlcNAc-alpha-1,4-Core 2  (Golgi apparatus)
   Genes: 100771969

6. beta-galactoside alpha-2,3-sialyltransferase (T antigen)
   CMP-N-acetyl-beta-neuraminate(2-) + T antigen (core 1) -> H+ + CMP + sialyl-T antigen  (Golgi apparatus)
   Genes: 100754088

7. alpha-N-acetylgalactosaminide alpha-2,6-sialyltransferase
   CMP-N-acetyl-beta-neuraminate(2-) + sialyl-T antigen -> H+ + CMP + disialyl-T antigen  (Golgi apparatus)
   Genes: (100763224) or (103164123)

8. alpha-N-acetylgalactosaminide alpha-2,6-sialyltransferase, EC 2.4.99.3
   CMP-N-acetyl-beta-neuraminate(2-) + Tn antigen -> H+ + CMP + sialyl-Tn antigen  (Golgi apparatus)
   Genes: (100763224) or (103164123)

9. Core 3 beta-GlcNAc-transferase, Golgi apparatus, EC 2.4.1.147
   UDP-N-acetyl-alpha-D-glucosamine(2-) + Tn antigen -> H+ + UDP + Core 3  (Golgi apparatus)
   Genes: 100768656

10. Core 4 beta6-GalNAc-transferase, Golgi apparatus, EC 2.4.1.148
   UDP-N-acetyl-alpha-D-glucosamine(2-) + Core 3 -> H+ + UDP + Core 4  (Golgi apparatus)
   Genes: 100774815

11. Core 6 beta-GlcNAc-transferase A, Golgi apparatus
   UDP-N-acetyl-alpha-D-glucosamine(2-) + Tn antigen -> H+ + UDP + Core 6  (Golgi apparatus)
   Genes: 100767124

12. N-acetylgalactosamine 4-beta-galactosyltransferase, Golgi apparatus
   UDP-D-galactose(2-) + Core 6 -> H+ + UDP + F1alpha  (Golgi apparatus)

13. Core 5 alpha-GalNAc-transferase, Golgi apparatus
   UDP-N-acetyl-D-galactosamine(2-) + Tn antigen -> H+ + UDP + Core 5  (Golgi apparatus)

14. Core 7 alpha-GalNAc-transferase, Golgi apparatus
   UDP-N-acetyl-D-galactosamine(2-) + Tn antigen -> H+ + UDP + Core 7  (Golgi apparatus)

15. N-acetylgalactosamine 3-alpha-galactosyltransferase, Golgi apparatus
   UDP-D-galactose(2-) + Tn antigen -> H+ + UDP + Core 8  (Golgi apparatus)

Genes: 100771969, 100751126, 100763868, 100767525, 100768831, 100764127, 100762043, 100766936, 100753226, 100773797, 100768523, 100757219, 100758359, 100772146, 100765247, 100759781, 100767393, 100764829, 100750837, 100761752, 100763224, 103164123, 100767124, 100774815, 100757239, 100768656, 100754088

Subsystem: O-GLYCAN SYNTHESIS